Nitrogen metabolism - Corynebacterium pseudotuberculosis 3/99-5
KEGG pathway cpl00910
Organism: Corynebacterium pseudotuberculosis 3/99-5 (Prokaryotes > Bacteria > Actinomycetota > Corynebacterium)
Derived from the reference map by orthology, which does not show that the pathway is active here.
Class: Metabolism > Energy metabolism

[Reactions]
  Nitrite => Nitric oxide. Nitric oxide + H2O + Ferricytochrome c <=> Nitrite + Ferrocytochrome c + H+ (R00783, EC 1.7.2.1). Catalysed by nitrite reductase (NO-forming): aniA (Cp3995_0569).
  Nitrite => Nitric oxide. Nitric oxide + H2O + Oxidized azurin <=> Nitrite + Reduced azurin + H+ (R00785, EC 1.7.2.1). Catalysed by nitrite reductase (NO-forming): aniA.
  Nitric oxide => Nitrous oxide. 2 Nitric oxide + 2 Ferrocytochrome c + 2 H+ <=> Nitrous oxide + 2 Ferricytochrome c + H2O (R00294, EC 1.7.2.5). Catalysed by nitric oxide reductase subunit B: norB (Cp3995_0128).
  Nitrite => Ammonia. Ammonia + 2 H2O + 6 Ferricytochrome c <=> Nitrite + 6 Ferrocytochrome c + 6 H+ (R05712, EC 1.7.2.2). Catalysed by nitrite reductase (cytochrome c-552): nrfA (Cp3995_1897); cytochrome c nitrite reductase small subunit: nrfC (Cp3995_1898).
  Ammonia => L-Glutamine. ATP + L-Glutamate + Ammonia <=> ADP + Orthophosphate + L-Glutamine (R00253, EC 6.3.1.2). Catalysed by glutamine synthetase: glnA (Cp3995_1484), glnA2 (Cp3995_1524).
  L-Glutamate <=> Ammonia. L-Glutamate + NADP+ + H2O <=> 2-Oxoglutarate + Ammonia + NADPH + H+ (R00248, EC 1.4.1.4). Catalysed by glutamate dehydrogenase (NADP+): gdh (Cp3995_1377).
  CO2 => HCO3-. HCO3- + H+ <=> CO2 + H2O (R10092, EC 4.2.1.1). Catalysed by carbonic anhydrase: cynT (Cp3995_0590), bca (Cp3995_1816).
  2-Nitropropane => Nitrite. Ethylnitronate + Oxygen + Reduced FMN <=> Acetaldehyde + Nitrite + FMN + H2O (R00025, EC 1.13.12.16). Catalysed by nitronate monooxygenase: yrpB (Cp3995_0711).
